189518.3 (emmamglass/PATHGENN): Chlorocyclohexane and chlorobenzene degradation
Organism: Leptospira interrogans serovar Lai str. 56601
5 reactions and 6 genes.
The model file names no subsystems; reactions are grouped by the subsystem or pathway that their identifiers have in BiGG, VMH, KEGG or MetaCyc, so a group may be only a fragment of its pathway.
The model names genes by KEGG entries, such as asd:AS9A_0181. These are probably homologs, not this organism's own genes.

1. 1,3,4,6-Tetrachloro-1,4-cyclohexadiene chlorohydrolase (rxn20040_c), EC 3.8.1.5
   1,3,4,6-Tetrachloro-1,4-cyclohexadiene + H2O <-> H+ + Cl- + 2,4,5-Trichloro-2,5-cyclohexadiene-1-ol  (cytosol)
   Genes: asd:AS9A_0181 or rhoz:GXP67_10580

2. LINB2-RXN (rxn20041_c), EC 3.8.1.5
   2,4,5-Trichloro-2,5-cyclohexadiene-1-ol + H2O <-> Cl- + 2,5-Dichloro-2,5-cyclohexadiene-1,4-diol + H+  (cytosol)
   Genes: asd:AS9A_0181 or rhoz:GXP67_10580

3. beta-hexachlorocyclohexane halidohydrolase (rxn07484_c), EC 3.8.1.5
   beta-BHC + H2O <-> beta-2,3,4,5,6-Pentachlorocyclohexanol + H+ + Cl-  (cytosol)
   Genes: asd:AS9A_0181 or rhoz:GXP67_10580

4. beta-2,3,4,5,6-Pentachlorocyclohexanol halidohydrolase (rxn07485_c), EC 3.8.1.5
   H2O + beta-2,3,4,5,6-Pentachlorocyclohexanol <-> beta-2,3,5,6-Tetrachloro-1,4-cyclohexanediol + H+ + Cl-  (cytosol)
   Genes: asd:AS9A_0181 or rhoz:GXP67_10580

5. Chloroacetic acid halidohydrolase (rxn03599_c), EC 3.8.1.2, 3.8.1.3
   H2O + Chloroacetic acid <-> Glycolate + H+ + Cl-  (cytosol)
   Genes: lil:LA_0080 or lil:LA_0537 or lil:LA_1476 or shy:SHJG_7349

Genes: asd:AS9A_0181, rhoz:GXP67_10580, lil:LA_0080, lil:LA_0537, lil:LA_1476, shy:SHJG_7349